Path2Models BMID000000140531: Phenylpropanoid biosynthesis
Organism: Escherichia coli O127:H6 (strain E2348/69 / EPEC)
4 reactions and 2 genes.
The model assigns no subsystems; reactions are grouped by the KEGG pathway of their KEGG reaction, so a group may be only a fragment of its pathway. Arrows are two-way because the pipeline did not curate directions.

- 4-hydroxycinnamyl alcohol <-> p-hydroxyphenyl lignin in the intracellular. Donor:hydrogen-peroxide oxidoreductase (EC 1.11.1.21, 1.11.1.7), encoded by E2348C_4251. KEGG R04007.
- coniferol <-> guaiacyl lignin in the intracellular. Donor:hydrogen-peroxide oxidoreductase (EC 1.11.1.21, 1.11.1.7), encoded by E2348C_4251. KEGG R02596.
- sinapyl alcohol <-> syringal lignin in the intracellular. Donor:hydrogen-peroxide oxidoreductase (EC 1.11.1.21, 1.11.1.7), encoded by E2348C_4251. KEGG R03919.
- H2O + cis-beta-D-glucosyl-2-hydroxycinnamate <-> cis-2-coumarate + D-glucopyranose in the intracellular. beta-D-Glucosyl-2-coumarinate glucohydrolase (EC 3.2.1.21), encoded by E2348C_2279. KEGG R04998.